One subsystem of AGORA2 Helicobacter pylori GAM260Bi, a genome-scale metabolic model of Helicobacter pylori GAM260Bi, version 2.01: 3 reactions and 3 genes.
Reactions are grouped by the subsystem they have in other AGORA2 strains.

reaction | equation | compartment | EC | gene rule | PMID
2-Isopentenyl-diphosphate:ATP delta2-isopentenyltransferase | ATP + Dimethylallyl diphosphate + proton <-> Isopentenyladenosine-5-triphosphate + Diphosphate | cytoplasm | - | WP_001953924.1 or HMPREF1417_RS09930 | -
O-Acetyl-L-serine acetate-lyase (adding N6-substituted adenine) | O-Acetyl-L-serine + trans-Zeatin <-> Acetate + proton + Lupinate | cytoplasm | - | WP_001953826.1 | -
2-Isopentenyl-diphosphate:ADP delta2-isopentenyltransferase | ADP + Dimethylallyl diphosphate + proton <-> Isopnetenyladenosine-5-diphosphate + Diphosphate | cytoplasm | - | WP_001953924.1 or HMPREF1417_RS09930 | -

Subsystem: Zeatin biosynthesis